odd iso-branched-chain fatty acid biosynthesis in an organism or community that the file does not name
Subsystem of B_wexlerae (DriesClose/Validation-PaRMMoSaHN), a genome-scale metabolic model of an organism or community that the file does not name. It holds 63 reactions and 12 genes.

1. L-Leucine:2-oxoglutarate aminotransferase (rxn00806_c0), EC 2.6.1.42
   2-Oxoglutarate + L-Leucine <-> L-Glutamate + 4MOP  (cytosol)
   Genes: KMAKEL_03075

2. L-Valine:2-oxoglutarate aminotransferase (rxn00903_c0), EC 2.6.1.42
   2-Oxoglutarate + L-Valine <-> L-Glutamate + 3-Methyl-2-oxobutanoate  (cytosol)
   Genes: KMAKEL_03075

3. L-Isoleucine:2-oxoglutarate aminotransferase (rxn01575_c0), EC 2.6.1.42
   2-Oxoglutarate + L-Isoleucine <-> L-Glutamate + 3MOP  (cytosol)
   Genes: KMAKEL_03075

4. Dodecanoyl-[acyl-carrier protein]:malonyl-CoA C-acyltransferase(decarboxylating, oxoacyl- and enoyl-reducing) (rxn05324_c0), EC 1.3.1.9
   H+ + NADH + (2E)-Dodecenoyl-[acp] -> NAD + Dodecanoyl-ACP  (cytosol)
   Genes: KMAKEL_01520 or KMAKEL_20850

5. dodecanoyl-[acyl-carrier-protein]:malonyl-[acyl-carrier-protein] C-acyltransferase (decarboxylating) (rxn05345_c0), EC 2.3.1.179, 2.3.1.41
   H+ + Dodecanoyl-ACP + Malonyl-acyl-carrierprotein- -> CO2 + 3-oxotetradecanoyl-acp + ACP  (cytosol)
   Genes: KMAKEL_15480 or KMAKEL_19550 or KMAKEL_19555 or KMAKEL_20850

6. (3R)-3-Hydroxytetradecanoyl-[acyl-carrier-protein]:NADP+ oxidoreductase (rxn05342_c0), EC 1.1.1.100
   NADP + HMA <-> H+ + NADPH + 3-oxotetradecanoyl-acp  (cytosol)
   Genes: KMAKEL_15475 or KMAKEL_20850 or KMAKEL_20910

7. Dodecanoyl-[acyl-carrier-protein] hydrolase (rxn06556_c0), EC 3.1.2.21
   H2O + Dodecanoyl-ACP -> H+ + ACP + ddca  (cytosol)
   Genes: KMAKEL_13390 or KMAKEL_16875 or KMAKEL_19135

8. (3R)-3-Hydroxybutanoyl-[acyl-carrier-protein] hydro-lyase (rxn05329_c0), EC 4.2.1.59, 4.2.1.58, 4.2.1.60, 4.2.1.61
   (R)-3-Hydroxybutanoyl-[acyl-carrier protein] -> H2O + But-2-enoyl-[acyl-carrier protein]  (cytosol)
   Genes: KMAKEL_15490

9. Butyryl-[acyl-carrier protein]:malonyl-CoA C-acyltransferase(decarboxylating, oxoacyl- and enoyl-reducing) (rxn05322_c0), EC 1.3.1.9
   H+ + NADH + But-2-enoyl-[acyl-carrier protein] -> NAD + Butyryl-ACP  (cytosol)
   Genes: KMAKEL_01520 or KMAKEL_20850

10. butyryl-[acyl-carrier protein]:malonyl-[acyl-carrier-protein] C-acyltransferase (decarboxylating) (rxn05346_c0), EC 2.3.1.179, 2.3.1.41
   H+ + Butyryl-ACP + Malonyl-acyl-carrierprotein- -> CO2 + 3-Oxohexanoyl-[acp] + ACP  (cytosol)
   Genes: KMAKEL_15480 or KMAKEL_19550 or KMAKEL_19555 or KMAKEL_20850

11. (3R)-3-Hydroxyhexanoyl-[acyl-carrier-protein]:NADP+ oxidoreductase (rxn05337_c0), EC 1.1.1.100
   NADP + D-3-Hydroxyhexanoyl-[acp] <-> H+ + NADPH + 3-Oxohexanoyl-[acp]  (cytosol)
   Genes: KMAKEL_15475 or KMAKEL_20850 or KMAKEL_20910

12. 3-hydroxyacyl-[acyl-carrier-protein] dehydratase (n-C4:0) (rxn07981_c0), EC 4.2.1.59, 4.2.1.58, 4.2.1.60, 4.2.1.61
   (R)-3-Hydroxyacyl-[acyl-carrier protein] <-> H2O + But-2-enoyl-[acyl-carrier protein]  (cytosol)
   Genes: KMAKEL_15490

13. (3R)-3-Hydroxybutanoyl-[acyl-carrier-protein] hydro-lyase (rxn05330_c0), EC 2.3.1.86
   D-3-Hydroxyhexanoyl-[acp] <-> H2O + (2E)-Hexenoyl-[acp]  (cytosol)
   Genes: KMAKEL_15490 or KMAKEL_20850

14. Hexanoyl-[acyl-carrier protein]:malonyl-CoA C-acyltransferase(decarboxylating, oxoacyl- and enoyl-reducing) (rxn05326_c0), EC 1.3.1.9
   H+ + NADH + (2E)-Hexenoyl-[acp] -> NAD + Hexanoyl-ACP  (cytosol)
   Genes: KMAKEL_01520 or KMAKEL_20850

15. hexanoyl-[acyl-carrier protein]:malonyl-[acyl-carrier-protein] C-acyltransferase (decarboxylating) (rxn05350_c0), EC 2.3.1.179, 2.3.1.41
   H+ + Hexanoyl-ACP + Malonyl-acyl-carrierprotein- -> CO2 + 3-oxooctanoyl-acp + ACP  (cytosol)
   Genes: KMAKEL_15480 or KMAKEL_19550 or KMAKEL_19555 or KMAKEL_20850

16. (3R)-3-Hydroxyoctanoyl-[acyl-carrier-protein]:NADP+ oxidoreductase (rxn05341_c0), EC 1.1.1.100
   NADP + (R)-3-Hydroxyoctanoyl-[acyl-carrier protein] <-> H+ + NADPH + 3-oxooctanoyl-acp  (cytosol)
   Genes: KMAKEL_15475 or KMAKEL_20850 or KMAKEL_20910

17. Hexanoyl-[acyl-carrier protein]:oxoacyl- and enoyl-reducing and thioester-hydrolysing) (rxn05357_c0), EC 2.3.1.86, 2.3.1.85
   H+ + NADPH + (2E)-Hexenoyl-[acp] -> NADP + Hexanoyl-ACP  (cytosol)
   Genes: KMAKEL_20850

18. (3R)-3-Hydroxypalmitoyl-[acyl-carrier-protein] hydro-lyase (rxn05332_c0), EC 2.3.1.86
   R-3-hydroxypalmitoyl-acyl-carrierprotein- <-> H2O + (2E)-Hexadecenoyl-[acp]  (cytosol)
   Genes: KMAKEL_15490 or KMAKEL_20850

19. Hexadecanoyl-[acyl-carrier protein]:malonyl-CoA C-acyltransferase(decarboxylating, oxoacyl- and enoyl-reducing) (rxn05328_c0), EC 1.3.1.9
   H+ + NADH + (2E)-Hexadecenoyl-[acp] -> NAD + hexadecanoyl-acp  (cytosol)
   Genes: KMAKEL_01520 or KMAKEL_20850

20. Hexadecanoyl-[acyl-carrier protein:malonyl-CoA C-acyltransferase(decarboxylating, oxoacyl- and enoyl-reducing and thioester-hydrolysing) (rxn05354_c0), EC 2.3.1.86, 2.3.1.85
   H+ + NADPH + (2E)-Hexadecenoyl-[acp] -> NADP + hexadecanoyl-acp  (cytosol)
   Genes: KMAKEL_20850

21. trans hexadecenoyl-[acp] reductase (rxn08392_c0), EC 1.3.1.9
   H+ + NADH + (2E)-Hexadecenoyl-[acp] -> NAD + Palmitoyl-ACP  (cytosol)
   Genes: KMAKEL_01520

22. trans hexadecenoyl-[acp] reductase (NADPH, B-specific) (rxn08393_c0), EC 1.3.1.10, 1.3.1.104, 1.3.1.39
   H+ + NADPH + (2E)-Hexadecenoyl-[acp] <-> NADP + Palmitoyl-ACP  (cytosol)

23. (3R)-3-Hydroxybutanoyl-[acyl-carrier-protein] hydro-lyase (rxn05334_c0), EC 2.3.1.86
   (R)-3-Hydroxyoctanoyl-[acyl-carrier protein] -> H2O + (2E)-Octenoyl-[acp]  (cytosol)
   Genes: KMAKEL_15490 or KMAKEL_20850

24. Octanoyl-[acyl-carrier protein]:malonyl-CoA C-acyltransferase(decarboxylating, oxoacyl- and enoyl-reducing) (rxn05325_c0), EC 1.3.1.9
   H+ + NADH + (2E)-Octenoyl-[acp] -> NAD + Octanoyl-ACP  (cytosol)
   Genes: KMAKEL_01520 or KMAKEL_20850

25. Octanoyl-[acyl-carrier protein]:malonyl-[acyl-carrier-protein] C-acyltransferase (decarboxylating) (rxn05343_c0), EC 2.3.1.179, 2.3.1.41
   H+ + Octanoyl-ACP + Malonyl-acyl-carrierprotein- -> CO2 + 3-oxodecanoyl-acp + ACP  (cytosol)
   Genes: KMAKEL_15480 or KMAKEL_19550 or KMAKEL_19555 or KMAKEL_20850

26. (3R)-3-Hydroxydecanoyl-[acyl-carrier-protein]:NADP+ oxidoreductase (rxn05338_c0), EC 1.1.1.100
   H+ + NADPH + 3-oxodecanoyl-acp -> NADP + (R)-3-Hydroxydecanoyl-[acyl-carrier protein]  (cytosol)
   Genes: KMAKEL_15475 or KMAKEL_20850 or KMAKEL_20910

27. (3R)-3-Hydroxybutanoyl-[acyl-carrier-protein] hydro-lyase (rxn05333_c0), EC 2.3.1.86
   (R)-3-Hydroxydecanoyl-[acyl-carrier protein] <-> H2O + (2E)-Decenoyl-[acp]  (cytosol)
   Genes: KMAKEL_15490 or KMAKEL_20850

28. Decanoyl-[acyl-carrier protein]:malonyl-CoA C-acyltransferase(decarboxylating, oxoacyl- and enoyl-reducing) (rxn05327_c0), EC 1.3.1.9
   H+ + NADH + (2E)-Decenoyl-[acp] -> NAD + Decanoyl-ACP  (cytosol)
   Genes: KMAKEL_01520 or KMAKEL_20850

29. Decanoyl-[acyl-carrier protein]:malonyl-[acyl-carrier-protein] C-acyltransferase (decarboxylating) (rxn05348_c0), EC 2.3.1.179, 2.3.1.41
   H+ + Decanoyl-ACP + Malonyl-acyl-carrierprotein- -> CO2 + 3-oxododecanoyl-acp + ACP  (cytosol)
   Genes: KMAKEL_15480 or KMAKEL_19550 or KMAKEL_19555 or KMAKEL_20850

30. (3R)-3-Hydroxydodecanoyl-[acyl-carrier-protein]:NADP+ oxidoreductase (rxn05340_c0), EC 1.1.1.100
   NADP + D-3-Hydroxydodecanoyl-[acp] <-> H+ + NADPH + 3-oxododecanoyl-acp  (cytosol)
   Genes: KMAKEL_15475 or KMAKEL_20850 or KMAKEL_20910

31. fatty-acyl-ACP hydrolase (rxn08433_c0), EC 3.1.2.14
   H2O + Decanoyl-ACP -> H+ + ACP + Decanoate  (cytosol)

32. Decanoyl-[acyl-carrier protein]:malonyl-CoA C-acyltransferase(decarboxylating, oxoacyl- and enoyl-reducing and thioester-hydrolysing) (rxn05356_c0), EC 2.3.1.86, 2.3.1.85
   H+ + NADPH + (2E)-Decenoyl-[acp] -> NADP + Decanoyl-ACP  (cytosol)
   Genes: KMAKEL_20850

33. fatty-acyl-ACP hydrolase (rxn08438_c0), EC 3.1.2.14
   H2O + Octanoyl-ACP -> H+ + ACP + octanoate  (cytosol)

34. Octanoyl-[acyl-carrier protein]:malonyl-CoA C-acyltransferase(decarboxylating, oxoacyl- and enoyl-reducing and thioester-hydrolysing) (rxn05352_c0), EC 2.3.1.86, 2.3.1.85
   H+ + NADPH + (2E)-Octenoyl-[acp] -> NADP + Octanoyl-ACP  (cytosol)
   Genes: KMAKEL_20850

35. (3R)-3-Hydroxypalmitoyl-[acyl-carrier-protein] hydro-lyase (rxn05335_c0), EC 2.3.1.86
   HMA <-> H2O + (2E)-Tetradecenoyl-[acp]  (cytosol)
   Genes: KMAKEL_15490 or KMAKEL_20850

36. Tetradecanoyl-[acyl-carrier protein]:malonyl-CoA C-acyltransferase(decarboxylating, oxoacyl- and enoyl-reducing) (rxn05323_c0), EC 1.3.1.9
   H+ + NADH + (2E)-Tetradecenoyl-[acp] -> NAD + Myristoyl-ACP  (cytosol)
   Genes: KMAKEL_01520 or KMAKEL_20850

37. Tetradecanoyl-[acyl-carrier protein]:malonyl-[acyl-carrier-protein] C-acyltransferase (decarboxylating) (rxn05344_c0), EC 2.3.1.179, 2.3.1.41
   H+ + Myristoyl-ACP + Malonyl-acyl-carrierprotein- -> CO2 + 3-oxohexadecanoyl-acp + ACP  (cytosol)
   Genes: KMAKEL_15480 or KMAKEL_19550 or KMAKEL_19555 or KMAKEL_20850

38. (3R)-3-Hydroxypalmitoyl-[acyl-carrier-protein]:NADP+ oxidoreductase (rxn05336_c0), EC 1.1.1.100
   NADP + R-3-hydroxypalmitoyl-acyl-carrierprotein- <-> H+ + NADPH + 3-oxohexadecanoyl-acp  (cytosol)
   Genes: KMAKEL_15475 or KMAKEL_20850 or KMAKEL_20910

39. fatty-acyl-ACP hydrolase (rxn08434_c0), EC 3.1.2.14
   H2O + Myristoyl-ACP -> H+ + ACP + Myristic acid  (cytosol)

40. Tetradecanoyl-[acyl-carrier protein]:malonyl-CoA C-acyltransferase(decarboxylating, oxoacyl- and enoyl-reducing and thioester-hydrolysing) (rxn05351_c0), EC 2.3.1.86, 2.3.1.85
   H+ + NADPH + (2E)-Tetradecenoyl-[acp] -> NADP + Myristoyl-ACP  (cytosol)
   Genes: KMAKEL_20850

41. (3R)-3-Hydroxybutanoyl-[acyl-carrier protein]:NADP+ oxidoreductase (rxn05339_c0), EC 1.1.1.100
   NADP + (R)-3-Hydroxybutanoyl-[acyl-carrier protein] <-> H+ + NADPH + Acetoacetyl-ACP  (cytosol)
   Genes: KMAKEL_15475 or KMAKEL_20850 or KMAKEL_20910

42. Acyl-[acyl-carrier-protein]:malonyl-[acyl-carrier-protein] C-acyltransferase (decarboxylating) (rxn05347_c0), EC 2.3.1.179, 2.3.1.41
   H+ + Malonyl-acyl-carrierprotein- + Acetyl-ACP -> CO2 + Acetoacetyl-ACP + ACP  (cytosol)
   Genes: KMAKEL_15480 or KMAKEL_19550 or KMAKEL_19555 or KMAKEL_20850

43. Dodecanoyl-[acyl-carrier protein]: malonyl-CoA C-acyltransferase(decarboxylating, oxoacyl- and enoyl-reducing and thioester-hydrolysing) (rxn05355_c0), EC 2.3.1.86, 2.3.1.85
   H+ + NADPH + (2E)-Dodecenoyl-[acp] -> NADP + Dodecanoyl-ACP  (cytosol)
   Genes: KMAKEL_20850

44. acyl-[acyl-carrier-protein]:NAD+ oxidoreductase (rxn05994_c0), EC 1.3.1.9
   H+ + NADH + trans-2,3-Dehydroacyl-[acyl-carrier protein] -> NAD + Acyl-[acyl-carrier protein]  (cytosol)
   Genes: KMAKEL_01520

45. Acyl-[acyl-carrier protein]:NADP+ oxidoreductase (A-specific) (rxn05995_c0), EC 1.3.1.10, 1.3.1.104, 1.3.1.39
   H+ + NADPH + trans-2,3-Dehydroacyl-[acyl-carrier protein] -> NADP + Acyl-[acyl-carrier protein]  (cytosol)

46. (3R)-3-Hydroxypalmitoyl-[acyl-carrier protein] hydro-lyase (rxn06698_c0), EC 4.2.1.59, 4.2.1.58, 4.2.1.60, 4.2.1.61
   R-3-hydroxypalmitoyl-acyl-carrierprotein- <-> H2O + 2-Hexadecenoyl-[acyl-carrier protein]  (cytosol)
   Genes: KMAKEL_15490

47. rxn07579 (rxn07579_c0), EC 1.3.1.9
   H+ + NADH + (2E)-Octadecenoyl-[acp] -> NAD + Stearoyl-[acyl-carrier protein]  (cytosol)
   Genes: KMAKEL_01520

48. RXN-9548 (rxn34724_c0), EC 3.1.2.14
   H2O + Stearoyl-[acyl-carrier protein] -> H+ + ACP + ocdca  (cytosol)

49. 3-oxoacyl-[acyl-carrier-protein] reductase (n-C12:1) (rxn07987_c0), EC 1.1.1.100
   H+ + NADPH + 3-oxo-cis-dodec-5-enoyl-[acyl-carrier protein] <-> NADP + (R)-3-hydroxy-cis-dodec-5-enoyl-[acyl-carrier protein]  (cytosol)
   Genes: KMAKEL_15475 or KMAKEL_20910

50. 3-hydroxyacyl-[acyl-carrier-protein] dehydratase (n-C12:1) (rxn07976_c0), EC 4.2.1.59, 4.2.1.58, 4.2.1.60, 4.2.1.61
   (R)-3-hydroxy-cis-dodec-5-enoyl-[acyl-carrier protein] -> H2O + trans-3-cis-5-dodecenoyl-[acyl-carrier protein]  (cytosol)
   Genes: KMAKEL_15490

51. enoyl-[acyl-carrier-protein] reductase (NADH) (n-C12:1) (rxn08386_c0), EC 1.3.1.9
   H+ + NADH + trans-3-cis-5-dodecenoyl-[acyl-carrier protein] <-> NAD + cis-dodec-5-enoyl-[acyl-carrier protein]  (cytosol)
   Genes: KMAKEL_01520

52. 3-oxoacyl-[acyl-carrier-protein] reductase (n-C14:1) (rxn07989_c0), EC 1.1.1.100
   H+ + NADPH + 3-oxo-cis-myristol-7-eoyl-[acyl-carrier protein] <-> NADP + (R)-3-hydroxy-cis-myristol-7-eoyl-[acyl-carrier protein]  (cytosol)
   Genes: KMAKEL_15475 or KMAKEL_20910

53. 3-hydroxyacyl-[acyl-carrier-protein] dehydratase (n-C14:1) (rxn07977_c0), EC 4.2.1.59, 4.2.1.58, 4.2.1.60, 4.2.1.61
   (R)-3-hydroxy-cis-myristol-7-eoyl-[acyl-carrier protein] -> H2O + trans-3-cis-7-myristoleoyl-[acyl-carrier protein]  (cytosol)
   Genes: KMAKEL_15490

54. enoyl-[acyl-carrier-protein] reductase (NADH) (n-C14:1) (rxn08390_c0), EC 1.3.1.9
   H+ + NADH + trans-3-cis-7-myristoleoyl-[acyl-carrier protein] <-> NAD + Tetradecenoyl-ACP  (cytosol)
   Genes: KMAKEL_01520

55. 3-oxoacyl-[acyl-carrier-protein] reductase (n-C16:1) (rxn07991_c0), EC 1.1.1.100
   H+ + NADPH + 3-oxo-cis-palm-9-eoyl-[acyl-carrier protein] <-> NADP + (R)-3-hydroxy-cis-palm-9-eoyl-[acyl-carrier protein]  (cytosol)
   Genes: KMAKEL_15475 or KMAKEL_20910

56. 3-hydroxyacyl-[acyl-carrier-protein] dehydratase (n-C16:1) (rxn07978_c0), EC 4.2.1.59, 4.2.1.58, 4.2.1.60, 4.2.1.61
   (R)-3-hydroxy-cis-palm-9-eoyl-[acyl-carrier protein] -> H2O + trans-3-cis-9-palmitoleoyl-[acyl-carrier protein]  (cytosol)
   Genes: KMAKEL_15490

57. enoyl-[acyl-carrier-protein] reductase (NADH) (n-C16:1) (rxn08394_c0), EC 1.3.1.9
   H+ + NADH + trans-3-cis-9-palmitoleoyl-[acyl-carrier protein] <-> NAD + Hexadecenoyl-ACP  (cytosol)
   Genes: KMAKEL_01520

58. 3-oxoacyl-[acyl-carrier-protein] reductase (n-C18:0) (rxn07992_c0), EC 1.1.1.100
   H+ + NADPH + 3-Oxooctadecanoyl-[acyl-carrier protein] <-> NADP + R-3-Hydroxyoctadecanoyl-acyl-carrierprotein-  (cytosol)
   Genes: KMAKEL_15475 or KMAKEL_20910

59. 3-hydroxyacyl-[acyl-carrier-protein] dehydratase (n-C18:0) (rxn07979_c0), EC 4.2.1.59, 4.2.1.58, 4.2.1.60, 4.2.1.61
   R-3-Hydroxyoctadecanoyl-acyl-carrierprotein- -> H2O + trans-octadec-2-enoyl-[acyl-carrier protein]  (cytosol)
   Genes: KMAKEL_15490

60. 3-oxoacyl-[acyl-carrier-protein] reductase (n-C18:1) (rxn07993_c0), EC 1.1.1.100
   H+ + NADPH + 3-oxo-cis-vacc-11-enoyl-[acyl-carrier protein] <-> NADP + (R)-3-hydroxy-cis-vacc-11-enoyl-[acyl-carrier protein]  (cytosol)
   Genes: KMAKEL_15475 or KMAKEL_20910

61. 3-hydroxyacyl-[acyl-carrier-protein] dehydratase (n-C18:1) (rxn07980_c0), EC 4.2.1.59, 4.2.1.58, 4.2.1.60, 4.2.1.61
   (R)-3-hydroxy-cis-vacc-11-enoyl-[acyl-carrier protein] -> H2O + trans-3-cis-11-vacceoyl-[acyl-carrier protein]  (cytosol)
   Genes: KMAKEL_15490

62. enoyl-[acyl-carrier-protein] reductase (NADH) (n-C18:1) (rxn08398_c0), EC 1.3.1.9
   H+ + NADH + trans-3-cis-11-vacceoyl-[acyl-carrier protein] <-> NAD + Octadecenoyl-ACP  (cytosol)
   Genes: KMAKEL_01520

63. fatty-acyl-ACP hydrolase (rxn09456_c0), EC 3.1.2.14
   H2O + Octadecanoyl-ACP -> H+ + ACP + ocdca  (cytosol)

Genes: KMAKEL_03075, KMAKEL_01520, KMAKEL_20850, KMAKEL_15490, KMAKEL_15475, KMAKEL_20910, KMAKEL_15480, KMAKEL_19550, KMAKEL_19555, KMAKEL_13390, KMAKEL_16875, KMAKEL_19135